# Biosynthesis of amino acids - Streptomyces subrutilus
KEGG pathway ssub01230
Organism: Streptomyces subrutilus (Prokaryotes > Bacteria > Actinomycetota > Streptomyces)
Projected from a reference pathway through KEGG orthologs, so not all of it need apply to this organism.
Class: Pathway map

This map presents a modular architecture of the biosynthesis pathways of twenty amino acids, which may be viewed as consisting of the core part and its extensions. The core part is the KEGG module for conversion of three-carbon compounds from glyceraldehyde-3P to pyruvate, together with the pathways around serine and glycine. This KEGG module is the most conserved one in the KEGG MODULE database and is found in almost all the completely sequenced genomes. The extensions are the pathways containing the reaction modules RM001, RM033, RM032, and RM002 for biosynthesis of branched-chain amino acids (left) and basic amino acids (bottom), and the pathways for biosynthesis of histidine and aromatic amino acids (top right). It is interesting to note that the so-called essential amino acids that cannot be synthesized in human and other organisms generally appear in these extensions. Furthermore, the bottom extension of basic amino acids appears to be most divergent containing multiple pathways for lysine biosynthesis and multiple gene sets for arginine biosynthesis.

Valine/isoleucine biosynthesis, pyruvate => valine / 2-oxobutanoate => isoleucine (module M00019, complete in this genome)
1. Pyruvate => (S)-2-Acetolactate. (S)-2-Acetolactate + CO2 <=> 2 Pyruvate (R00226, EC 2.2.1.6). Catalysed by acetolactate synthase I/II/III large subunit: CP968_10185, CP968_21425; acetolactate synthase I/III small subunit: ilvN (CP968_10180).
2. (S)-2-Acetolactate <=> 3-Hydroxy-3-methyl-2-oxobutanoic acid (R05071, EC 1.1.1.86). Catalysed by ketol-acid reductoisomerase: ilvC (CP968_10175).
3. 3-Hydroxy-3-methyl-2-oxobutanoic acid => (R)-2,3-Dihydroxy-3-methylbutanoate. (R)-2,3-Dihydroxy-3-methylbutanoate + NADP+ <=> 3-Hydroxy-3-methyl-2-oxobutanoic acid + NADPH + H+ (R04440, EC 1.1.1.86). Catalysed by ketol-acid reductoisomerase: ilvC.
Alternative to steps 2-3: (S)-2-Acetolactate => (R)-2,3-Dihydroxy-3-methylbutanoate. (R)-2,3-Dihydroxy-3-methylbutanoate + NADP+ <=> (S)-2-Acetolactate + NADPH + H+ (R04439, EC 1.1.1.86). Catalysed by ketol-acid reductoisomerase: ilvC.
4. (R)-2,3-Dihydroxy-3-methylbutanoate => 3-Methyl-2-oxobutanoic acid. (R)-2,3-Dihydroxy-3-methylbutanoate <=> 3-Methyl-2-oxobutanoic acid + H2O (R04441, EC 4.2.1.9). Catalysed by dihydroxy-acid dehydratase: CP968_14965.
5. 3-Methyl-2-oxobutanoic acid <=> L-Valine. L-Valine + 2-Oxoglutarate <=> 3-Methyl-2-oxobutanoic acid + L-Glutamate (R01214, EC 2.6.1.42). Catalysed by branched-chain amino acid aminotransferase: CP968_10120, CP968_26845.
6. New starting compound: 2-Oxobutanoate => (S)-2-Aceto-2-hydroxybutanoate. Pyruvate + 2-Oxobutanoate <=> (S)-2-Aceto-2-hydroxybutanoate + CO2 (R08648, EC 2.2.1.6). Catalysed by acetolactate synthase I/II/III large subunit: CP968_10185, CP968_21425; acetolactate synthase I/III small subunit: ilvN.
7. (S)-2-Aceto-2-hydroxybutanoate <=> (R)-3-Hydroxy-3-methyl-2-oxopentanoate (R05069, EC 1.1.1.86). Catalysed by ketol-acid reductoisomerase: ilvC.
8. (R)-3-Hydroxy-3-methyl-2-oxopentanoate => (R)-2,3-Dihydroxy-3-methylpentanoate. (R)-2,3-Dihydroxy-3-methylpentanoate + NADP+ <=> (R)-3-Hydroxy-3-methyl-2-oxopentanoate + NADPH + H+ (R05068, EC 1.1.1.86). Catalysed by ketol-acid reductoisomerase: ilvC.
9. (R)-2,3-Dihydroxy-3-methylpentanoate => (S)-3-Methyl-2-oxopentanoic acid. (R)-2,3-Dihydroxy-3-methylpentanoate <=> (S)-3-Methyl-2-oxopentanoic acid + H2O (R05070, EC 4.2.1.9). Catalysed by dihydroxy-acid dehydratase: CP968_14965.
10. (S)-3-Methyl-2-oxopentanoic acid <=> L-Isoleucine. L-Isoleucine + 2-Oxoglutarate <=> (S)-3-Methyl-2-oxopentanoic acid + L-Glutamate (R02199, EC 2.6.1.42). Catalysed by branched-chain amino acid aminotransferase: CP968_10120, CP968_26845.

Lysine biosynthesis, succinyl-DAP pathway, aspartate => lysine (module M00016, complete in this genome)
1. L-Aspartate => 4-Phospho-L-aspartate. ATP + L-Aspartate <=> ADP + 4-Phospho-L-aspartate (R00480, EC 2.7.2.4). Catalysed by aspartate kinase: CP968_15640.
2. 4-Phospho-L-aspartate => L-Aspartate 4-semialdehyde. L-Aspartate 4-semialdehyde + Orthophosphate + NADP+ <=> 4-Phospho-L-aspartate + NADPH + H+ (R02291, EC 1.2.1.11). Catalysed by aspartate-semialdehyde dehydrogenase: CP968_15635, CP968_21865.
3. L-Aspartate 4-semialdehyde => (2S,4S)-4-Hydroxy-2,3,4,5-tetrahydrodipicolinate. L-Aspartate 4-semialdehyde + Pyruvate <=> (2S,4S)-4-Hydroxy-2,3,4,5-tetrahydrodipicolinate + H2O (R10147, EC 4.3.3.7). Catalysed by 4-hydroxy-tetrahydrodipicolinate synthase: dapA (CP968_09295).
4. (2S,4S)-4-Hydroxy-2,3,4,5-tetrahydrodipicolinate => 2,3,4,5-Tetrahydrodipicolinate. 2,3,4,5-Tetrahydrodipicolinate + NAD+ + H2O <=> (2S,4S)-4-Hydroxy-2,3,4,5-tetrahydrodipicolinate + NADH + H+ (R04198, EC 1.17.1.8). Catalysed by 4-hydroxy-tetrahydrodipicolinate reductase: CP968_09320. Alternatively: 2,3,4,5-Tetrahydrodipicolinate + NADP+ + H2O <=> (2S,4S)-4-Hydroxy-2,3,4,5-tetrahydrodipicolinate + NADPH + H+ (R04199, EC 1.17.1.8). Catalysed by 4-hydroxy-tetrahydrodipicolinate reductase: CP968_09320.
5. 2,3,4,5-Tetrahydrodipicolinate => N-Succinyl-2-L-amino-6-oxoheptanedioate. Succinyl-CoA + 2,3,4,5-Tetrahydrodipicolinate + H2O <=> CoA + N-Succinyl-2-L-amino-6-oxoheptanedioate (R04365, EC 2.3.1.117). Catalysed by 2,3,4,5-tetrahydropyridine-2,6-dicarboxylate N-succinyltransferase: dapD (CP968_25215).
6. N-Succinyl-2-L-amino-6-oxoheptanedioate => N-Succinyl-LL-2,6-diaminoheptanedioate. N-Succinyl-LL-2,6-diaminoheptanedioate + 2-Oxoglutarate <=> N-Succinyl-2-L-amino-6-oxoheptanedioate + L-Glutamate (R04475, EC 2.6.1.17). Catalysed by acetylornithine/N-succinyldiaminopimelate aminotransferase: CP968_26670; N-succinyldiaminopimelate aminotransferase: dapC (CP968_15870).
7. N-Succinyl-LL-2,6-diaminoheptanedioate => LL-2,6-Diaminoheptanedioate. N-Succinyl-LL-2,6-diaminoheptanedioate + H2O <=> Succinate + LL-2,6-Diaminoheptanedioate (R02734, EC 3.5.1.18). Catalysed by succinyl-diaminopimelate desuccinylase: CP968_12145.
8. LL-2,6-Diaminoheptanedioate <=> meso-2,6-Diaminoheptanedioate (R02735, EC 5.1.1.7). Catalysed by diaminopimelate epimerase: CP968_09055.
9. meso-2,6-Diaminoheptanedioate => L-Lysine. meso-2,6-Diaminoheptanedioate <=> L-Lysine + CO2 (R00451, EC 4.1.1.20). Catalysed by diaminopimelate decarboxylase: lysA (CP968_04230), lysA (CP968_11035), CP968_20145.

Histidine biosynthesis, PRPP => histidine (module M00026, complete in this genome)
1. 5-Phospho-alpha-D-ribose 1-diphosphate => 1-(5-Phospho-D-ribosyl)-ATP. 1-(5-Phospho-D-ribosyl)-ATP + Diphosphate <=> ATP + 5-Phospho-alpha-D-ribose 1-diphosphate (R01071, EC 2.4.2.17). Catalysed by ATP phosphoribosyltransferase: CP968_27415.
2. 1-(5-Phospho-D-ribosyl)-ATP => Phosphoribosyl-AMP. 1-(5-Phospho-D-ribosyl)-ATP + H2O <=> Phosphoribosyl-AMP + Diphosphate (R04035, EC 3.6.1.31). Catalysed by phosphoribosyl-ATP pyrophosphohydrolase: CP968_27410.
3. Phosphoribosyl-AMP => 5-(5-Phospho-D-ribosylaminoformimino)-1-(5-phosphoribosyl)-imidazole-4-carboxamide. Phosphoribosyl-AMP + H2O <=> 5-(5-Phospho-D-ribosylaminoformimino)-1-(5-phosphoribosyl)-imidazole-4-carboxamide (R04037, EC 3.5.4.19). Catalysed by phosphoribosyl-AMP cyclohydrolase: hisI (CP968_24470).
4. 5-(5-Phospho-D-ribosylaminoformimino)-1-(5-phosphoribosyl)-imidazole-4-carboxamide <=> N-(5'-Phospho-D-1'-ribulosylformimino)-5-amino-1-(5''-phospho-D-ribosyl)-4-imidazolecarboxamide (R04640, EC 5.3.1.16). Catalysed by phosphoribosyl isomerase A: priA (CP968_24450).
5. N-(5'-Phospho-D-1'-ribulosylformimino)-5-amino-1-(5''-phospho-D-ribosyl)-4-imidazolecarboxamide => D-erythro-1-(Imidazol-4-yl)glycerol 3-phosphate. N-(5'-Phospho-D-1'-ribulosylformimino)-5-amino-1-(5''-phospho-D-ribosyl)-4-imidazolecarboxamide + L-Glutamine <=> D-erythro-1-(Imidazol-4-yl)glycerol 3-phosphate + 1-(5'-Phosphoribosyl)-5-amino-4-imidazolecarboxamide + L-Glutamate (R04558, EC 4.3.2.10). Catalysed by imidazole glycerol-phosphate synthase subunit HisF: hisF (CP968_24460); imidazole glycerol-phosphate synthase subunit HisH: hisH (CP968_24445).
6. D-erythro-1-(Imidazol-4-yl)glycerol 3-phosphate => 3-(Imidazol-4-yl)-2-oxopropyl phosphate. D-erythro-1-(Imidazol-4-yl)glycerol 3-phosphate <=> 3-(Imidazol-4-yl)-2-oxopropyl phosphate + H2O (R03457, EC 4.2.1.19). Catalysed by imidazoleglycerol-phosphate dehydratase: hisB (CP968_24440).
7. 3-(Imidazol-4-yl)-2-oxopropyl phosphate => L-Histidinol phosphate. L-Histidinol phosphate + 2-Oxoglutarate <=> 3-(Imidazol-4-yl)-2-oxopropyl phosphate + L-Glutamate (R03243, EC 2.6.1.9). Catalysed by histidinol-phosphate aminotransferase: hisC (CP968_17250), CP968_24435, CP968_25300.
8. L-Histidinol phosphate => L-Histidinol. L-Histidinol phosphate + H2O <=> L-Histidinol + Orthophosphate (R03013, EC 3.1.3.15). Catalysed by histidinol-phosphatase (PHP family): CP968_05140; histidinol-phosphatase: hisN (CP968_11775).
9. L-Histidinol => L-Histidinal. L-Histidinol + NAD+ <=> L-Histidinal + NADH + H+ (R03012, EC 1.1.1.23). Catalysed by histidinol dehydrogenase: hisD (CP968_24430).
10. L-Histidinal => L-Histidine. L-Histidinal + H2O + NAD+ <=> L-Histidine + NADH + H+ (R01163, EC 1.1.1.23). Catalysed by histidinol dehydrogenase: hisD.

Tryptophan biosynthesis, chorismate => tryptophan (module M00023, complete in this genome)
1. Chorismate => Anthranilate. Chorismate + Ammonia <=> Anthranilate + Pyruvate + H2O (R00985, EC 4.1.3.27). Catalysed by anthranilate synthase component I: CP968_16765, CP968_24475; anthranilate synthase component II: CP968_16760. Alternatively: Chorismate + L-Glutamine <=> Anthranilate + Pyruvate + L-Glutamate (R00986, EC 4.1.3.27). Catalysed by anthranilate synthase component I: CP968_16765, CP968_24475; anthranilate synthase component II: CP968_16760.
2. Anthranilate => N-(5-Phospho-D-ribosyl)anthranilate. N-(5-Phospho-D-ribosyl)anthranilate + Diphosphate <=> Anthranilate + 5-Phospho-alpha-D-ribose 1-diphosphate (R01073, EC 2.4.2.18). Catalysed by anthranilate phosphoribosyltransferase: CP968_00530, trpD (CP968_16750), trpD (CP968_23960).
3. N-(5-Phospho-D-ribosyl)anthranilate <=> 1-(2-Carboxyphenylamino)-1-deoxy-D-ribulose 5-phosphate (R03509, EC 5.3.1.24). Catalysed by phosphoribosylanthranilate isomerase: CP968_00510, CP968_18720; phosphoribosyl isomerase A: priA.
4. 1-(2-Carboxyphenylamino)-1-deoxy-D-ribulose 5-phosphate => Indoleglycerol phosphate. 1-(2-Carboxyphenylamino)-1-deoxy-D-ribulose 5-phosphate <=> Indoleglycerol phosphate + CO2 + H2O (R03508, EC 4.1.1.48). Catalysed by indole-3-glycerol phosphate synthase: CP968_00505, trpC (CP968_15785), trpC (CP968_16745), trpC (CP968_24495).
5. Indoleglycerol phosphate => L-Tryptophan. L-Serine + Indoleglycerol phosphate <=> L-Tryptophan + D-Glyceraldehyde 3-phosphate + H2O (R02722, EC 4.2.1.20). Catalysed by tryptophan synthase alpha chain: trpA (CP968_00525), CP968_24510; tryptophan synthase beta chain: trpB (CP968_24505).

Glycolysis, core module involving three-carbon compounds (module M00002, complete in this genome)
1. Glycerone phosphate <=> D-Glyceraldehyde 3-phosphate. D-Glyceraldehyde 3-phosphate <=> Glycerone phosphate (R01015, EC 5.3.1.1). Catalysed by triosephosphate isomerase (TIM): CP968_25065.
2. D-Glyceraldehyde 3-phosphate <=> 3-Phospho-D-glyceroyl phosphate. D-Glyceraldehyde 3-phosphate + Orthophosphate + NAD+ <=> 3-Phospho-D-glyceroyl phosphate + NADH + H+ (R01061, EC 1.2.1.12). Catalysed by glyceraldehyde 3-phosphate dehydrogenase (phosphorylating): CP968_04220, gap (CP968_25055).
3. 3-Phospho-D-glyceroyl phosphate <=> 3-Phospho-D-glycerate. ATP + 3-Phospho-D-glycerate <=> ADP + 3-Phospho-D-glyceroyl phosphate (R01512, EC 2.7.2.3). Catalysed by phosphoglycerate kinase: CP968_25060.
4. 3-Phospho-D-glycerate <=> 2-Phospho-D-glycerate. 2-Phospho-D-glycerate <=> 3-Phospho-D-glycerate (R01518, EC 5.4.2.11). Catalysed by 2,3-bisphosphoglycerate-dependent phosphoglycerate mutase: CP968_18460; 2,3-bisphosphoglycerate-dependent phosphoglycerate mutase: CP968_05095.
5. 2-Phospho-D-glycerate <=> Phosphoenolpyruvate. 2-Phospho-D-glycerate <=> Phosphoenolpyruvate + H2O (R00658, EC 4.2.1.11). Catalysed by enolase 1/2/3: CP968_20055.
6. Phosphoenolpyruvate => Pyruvate. ATP + Pyruvate <=> ADP + Phosphoenolpyruvate (R00200, EC 2.7.1.40). Catalysed by pyruvate kinase: pyk (CP968_10670), pyk (CP968_24750).

Threonine biosynthesis, aspartate => homoserine => threonine (module M00018, complete in this genome)
1. L-Aspartate => 4-Phospho-L-aspartate. Reaction R00480 (CP968_15640), as in step 1 of module M00016.
2. 4-Phospho-L-aspartate => L-Aspartate 4-semialdehyde. Reaction R02291 (CP968_15635, CP968_21865), as in step 2 of module M00016.
3. L-Aspartate 4-semialdehyde => L-Homoserine. L-Homoserine + NAD+ <=> L-Aspartate 4-semialdehyde + NADH + H+ (R01773, EC 1.1.1.3). Catalysed by homoserine dehydrogenase: CP968_11030. Alternatively: L-Homoserine + NADP+ <=> L-Aspartate 4-semialdehyde + NADPH + H+ (R01775, EC 1.1.1.3). Catalysed by homoserine dehydrogenase: CP968_11030.
4. L-Homoserine => O-Phospho-L-homoserine. ATP + L-Homoserine <=> ADP + O-Phospho-L-homoserine (R01771, EC 2.7.1.39). Catalysed by homoserine kinase: CP968_11020.
5. O-Phospho-L-homoserine => L-Threonine. O-Phospho-L-homoserine + H2O <=> L-Threonine + Orthophosphate (R01466, EC 4.2.3.1). Catalysed by threonine synthase: CP968_11025, CP968_12340, CP968_18700.

Ornithine biosynthesis, glutamate => ornithine (module M00028, complete in this genome)
1. L-Glutamate => N-Acetyl-L-glutamate. Acetyl-CoA + L-Glutamate <=> CoA + N-Acetyl-L-glutamate (R00259, EC 2.3.1.1). Catalysed by amino-acid N-acetyltransferase: CP968_15075; glutamate N-acetyltransferase / amino-acid N-acetyltransferase: argJ (CP968_26660); N-acetylglutamate synthase: CP968_12170.
2. N-Acetyl-L-glutamate => N-Acetyl-L-glutamate 5-phosphate. ATP + N-Acetyl-L-glutamate <=> ADP + N-Acetyl-L-glutamate 5-phosphate (R02649, EC 2.7.2.8). Catalysed by acetylglutamate kinase: argB (CP968_04600), argB (CP968_26665).
3. N-Acetyl-L-glutamate 5-phosphate => N-Acetyl-L-glutamate 5-semialdehyde. N-Acetyl-L-glutamate 5-semialdehyde + Orthophosphate + NADP+ <=> N-Acetyl-L-glutamate 5-phosphate + NADPH + H+ (R03443, EC 1.2.1.38). Catalysed by N-acetyl-gamma-glutamyl-phosphate reductase: CP968_26655.
4. N-Acetyl-L-glutamate 5-semialdehyde => N-Acetylornithine. N-Acetylornithine + 2-Oxoglutarate <=> N-Acetyl-L-glutamate 5-semialdehyde + L-Glutamate (R02283, EC 2.6.1.11). Catalysed by acetylornithine/N-succinyldiaminopimelate aminotransferase: CP968_26670.
5. N-Acetylornithine => L-Ornithine. N-Acetylornithine + L-Glutamate <=> L-Ornithine + N-Acetyl-L-glutamate (R02282, EC 2.3.1.35). Catalysed by glutamate N-acetyltransferase / amino-acid N-acetyltransferase: argJ.

Pentose phosphate pathway, non-oxidative phase, fructose-6P => ribose-5P (module M00007, complete in this genome)
1. D-Fructose 6-phosphate + D-Glyceraldehyde 3-phosphate <=> D-Erythrose 4-phosphate + D-Xylulose 5-phosphate (R01067, EC 2.2.1.1). Catalysed by transketolase: CP968_06285, CP968_25105.
2. D-Erythrose 4-phosphate + D-Fructose 6-phosphate <=> Sedoheptulose 7-phosphate + D-Glyceraldehyde 3-phosphate. Sedoheptulose 7-phosphate + D-Glyceraldehyde 3-phosphate <=> D-Erythrose 4-phosphate + D-Fructose 6-phosphate (R08575, EC 2.2.1.2). Catalysed by transaldolase: tal (CP968_01135), CP968_15800, tal (CP968_25100).
3. Sedoheptulose 7-phosphate + D-Glyceraldehyde 3-phosphate <=> D-Ribose 5-phosphate + D-Xylulose 5-phosphate (R01641, EC 2.2.1.1). Catalysed by transketolase: CP968_06285, CP968_25105.
4. D-Xylulose 5-phosphate <=> D-Ribulose 5-phosphate. D-Ribulose 5-phosphate <=> D-Xylulose 5-phosphate (R01529, EC 5.1.3.1). Catalysed by ribulose-phosphate 3-epimerase: rpe (CP968_27250).
5. D-Ribulose 5-phosphate <=> D-Ribose 5-phosphate. D-Ribose 5-phosphate <=> D-Ribulose 5-phosphate (R01056, EC 5.3.1.6). Catalysed by ribose 5-phosphate isomerase B: CP968_21925.

Serine biosynthesis, glycerate-3P => serine (module M00020, complete in this genome)
1. 3-Phospho-D-glycerate <=> 3-Phosphonooxypyruvate. 3-Phospho-D-glycerate + NAD+ <=> 3-Phosphonooxypyruvate + NADH + H+ (R01513, EC 1.1.1.95). Catalysed by D-3-phosphoglycerate dehydrogenase / 2-oxoglutarate reductase: CP968_10170.
2. 3-Phosphonooxypyruvate <=> O-Phospho-L-serine. O-Phospho-L-serine + 2-Oxoglutarate <=> 3-Phosphonooxypyruvate + L-Glutamate (R04173, EC 2.6.1.52). Catalysed by phosphoserine aminotransferase: serC (CP968_18935).
3. O-Phospho-L-serine => L-Serine. O-Phospho-L-serine + H2O <=> L-Serine + Orthophosphate (R00582, EC 3.1.3.3). Catalysed by phosphoserine phosphatase: CP968_17165, serB (CP968_25550).

Citrate cycle, first carbon oxidation, oxaloacetate => 2-oxoglutarate (module M00010, complete in this genome)
1. Oxaloacetate + Acetyl-CoA => Citrate. Citrate + CoA <=> Acetyl-CoA + H2O + Oxaloacetate (R00351, EC 2.3.3.1). Catalysed by citrate synthase: CP968_08840, CP968_08845, CP968_18985, CP968_21510.
2. Citrate => Isocitrate. Citrate <=> cis-Aconitate + H2O (R01325, EC 4.2.1.3). Catalysed by aconitate hydratase: acnA (CP968_08355). Then: Isocitrate <=> cis-Aconitate + H2O (R01900, EC 4.2.1.3). Catalysed by aconitate hydratase: acnA. Alternatively: Citrate <=> Isocitrate (R01324, EC 4.2.1.3). Catalysed by aconitate hydratase: acnA.
3. Isocitrate => 2-Oxoglutarate. Isocitrate + NADP+ <=> Oxalosuccinate + NADPH + H+ (R01899, EC 1.1.1.42). Catalysed by isocitrate dehydrogenase: CP968_06205. Then: Oxalosuccinate <=> 2-Oxoglutarate + CO2 (R00268, EC 1.1.1.42). Catalysed by isocitrate dehydrogenase: CP968_06205. Alternatively: Isocitrate + NADP+ <=> 2-Oxoglutarate + CO2 + NADPH + H+ (R00267, EC 1.1.1.42). Catalysed by isocitrate dehydrogenase: CP968_06205.

Proline biosynthesis, glutamate => proline (module M00015, complete in this genome)
1. L-Glutamate => L-Glutamyl 5-phosphate. ATP + L-Glutamate <=> ADP + L-Glutamyl 5-phosphate (R00239, EC 2.7.2.11). Catalysed by glutamate 5-kinase: CP968_22220.
2. L-Glutamyl 5-phosphate => L-Glutamate 5-semialdehyde. L-Glutamate 5-semialdehyde + Orthophosphate + NADP+ <=> L-Glutamyl 5-phosphate + NADPH + H+ (R03313, EC 1.2.1.41). Catalysed by glutamate-5-semialdehyde dehydrogenase: CP968_22230.
3. L-Glutamate 5-semialdehyde => (S)-1-Pyrroline-5-carboxylate. L-Glutamate 5-semialdehyde <=> (S)-1-Pyrroline-5-carboxylate + H2O (R03314). Non-enzymatic.
4. (S)-1-Pyrroline-5-carboxylate => L-Proline. L-Proline + NADP+ <=> (S)-1-Pyrroline-5-carboxylate + NADPH + H+ (R01251, EC 1.5.1.2). Catalysed by pyrroline-5-carboxylate reductase: proC (CP968_14935).

Arginine biosynthesis, ornithine => arginine (module M00844, complete in this genome)
1. Carbamoyl phosphate + L-Ornithine => L-Citrulline. Carbamoyl phosphate + L-Ornithine <=> Orthophosphate + L-Citrulline (R01398, EC 2.1.3.3). Catalysed by ornithine carbamoyltransferase: argF (CP968_08555).
2. L-Citrulline + L-Aspartate => N-(L-Arginino)succinate. ATP + L-Citrulline + L-Aspartate <=> AMP + Diphosphate + N-(L-Arginino)succinate (R01954, EC 6.3.4.5). Catalysed by argininosuccinate synthase: CP968_26690.
3. N-(L-Arginino)succinate => L-Arginine + Fumarate. N-(L-Arginino)succinate <=> Fumarate + L-Arginine (R01086, EC 4.3.2.1). Catalysed by argininosuccinate lyase: CP968_04445, argH (CP968_16785), argH (CP968_26695).

Cysteine biosynthesis, homocysteine + serine => cysteine (module M00338, complete in this genome)
1. L-Serine + L-Homocysteine => L-Cystathionine. L-Serine + L-Homocysteine <=> L-Cystathionine + H2O (R01290, EC 4.2.1.22). Catalysed by cystathionine beta-synthase: CP968_20130.
2. L-Cystathionine => L-Cysteine. L-Cystathionine + H2O <=> L-Cysteine + Ammonia + 2-Oxobutanoate (R01001, EC 4.4.1.1). Catalysed by cystathionine gamma-lyase: CP968_17185.

Methionine biosynthesis, aspartate => homoserine => methionine (module M00017, partly present)
1. L-Aspartate => 4-Phospho-L-aspartate. Reaction R00480 (CP968_15640), as in step 1 of module M00016.
2. 4-Phospho-L-aspartate => L-Aspartate 4-semialdehyde. Reaction R02291 (CP968_15635, CP968_21865), as in step 2 of module M00016.
3. L-Aspartate 4-semialdehyde => L-Homoserine. Reaction R01773 (CP968_11030), as in step 3 of module M00018. Alternatively: Reaction R01775 (CP968_11030), as in step 3 of module M00018.
4. L-Homoserine => O-Succinyl-L-homoserine. Reaction R01777. No gene is listed for this step.
5. O-Succinyl-L-homoserine => L-Cystathionine. O-Succinyl-L-homoserine + L-Cysteine <=> L-Cystathionine + Succinate (R03260, EC 2.5.1.48). Catalysed by cystathionine gamma-synthase: CP968_12900.
6. From the product of step 3: L-Homoserine => O-Phospho-L-homoserine. Reaction R01771 (CP968_11020), as in step 4 of module M00018.
7. O-Phospho-L-homoserine => L-Cystathionine. Reaction R13363. No gene is listed for this step.
8. L-Cystathionine => L-Homocysteine. Reaction R01286. No gene is listed for this step.
9. L-Homocysteine => L-Methionine. 5-Methyltetrahydrofolate + L-Homocysteine <=> Tetrahydrofolate + L-Methionine (R00946, EC 2.1.1.13). Catalysed by 5-methyltetrahydrofolate--homocysteine methyltransferase: metH (CP968_00455), metH (CP968_26310). Alternatively: 5-Methyltetrahydropteroyltri-L-glutamate + L-Homocysteine <=> Tetrahydropteroyltri-L-glutamate + L-Methionine (R04405, EC 2.1.1.14). Catalysed by 5-methyltetrahydropteroyltriglutamate--homocysteine methyltransferase: CP968_29745.

Shikimate pathway, phosphoenolpyruvate + erythrose-4P => chorismate (module M00022, partly present)
1. Phosphoenolpyruvate + D-Erythrose 4-phosphate => 2-Dehydro-3-deoxy-D-arabino-heptonate 7-phosphate. Phosphoenolpyruvate + D-Erythrose 4-phosphate + H2O <=> 2-Dehydro-3-deoxy-D-arabino-heptonate 7-phosphate + Orthophosphate (R01826, EC 2.5.1.54). Catalysed by 3-deoxy-7-phosphoheptulonate synthase: CP968_16770, CP968_24090.
2. 2-Dehydro-3-deoxy-D-arabino-heptonate 7-phosphate => 3-Dehydroquinate. 2-Dehydro-3-deoxy-D-arabino-heptonate 7-phosphate <=> 3-Dehydroquinate + Orthophosphate (R03083, EC 4.2.3.4). Catalysed by 3-dehydroquinate synthase: CP968_27130.
3. 3-Dehydroquinate => 3-Dehydroshikimate. 3-Dehydroquinate <=> 3-Dehydroshikimate + H2O (R03084, EC 4.2.1.10). Catalysed by 3-dehydroquinate dehydratase II: aroQ (CP968_27135).
4. 3-Dehydroshikimate => Shikimate. Reaction R02413. No gene is listed for this step.
5. Shikimate => Shikimate 3-phosphate. ATP + Shikimate <=> ADP + Shikimate 3-phosphate (R02412, EC 2.7.1.71). Catalysed by shikimate kinase: CP968_27125.
6. Shikimate 3-phosphate => 5-O-(1-Carboxyvinyl)-3-phosphoshikimate. Phosphoenolpyruvate + Shikimate 3-phosphate <=> Orthophosphate + 5-O-(1-Carboxyvinyl)-3-phosphoshikimate (R03460, EC 2.5.1.19). Catalysed by 3-phosphoshikimate 1-carboxyvinyltransferase: aroA (CP968_11755).
7. 5-O-(1-Carboxyvinyl)-3-phosphoshikimate => Chorismate. 5-O-(1-Carboxyvinyl)-3-phosphoshikimate <=> Chorismate + Orthophosphate (R01714, EC 4.2.3.5). Catalysed by chorismate synthase: aroC (CP968_27120).

Phenylalanine biosynthesis, chorismate => phenylpyruvate => phenylalanine (module M00024, partly present)
1. Chorismate <=> Prephenate (R01715, EC 5.4.99.5). Catalysed by chorismate mutase: CP968_24720; chorismate mutase: CP968_13600.
2. Prephenate => Phenylpyruvate. Prephenate <=> Phenylpyruvate + H2O + CO2 (R01373, EC 4.2.1.51). Catalysed by prephenate dehydratase: pheA (CP968_17365).
3. Phenylpyruvate => L-Phenylalanine. L-Phenylalanine + 2-Oxoglutarate <=> Phenylpyruvate + L-Glutamate (R00694, EC 2.6.1.1, 2.6.1.9). Catalysed by aspartate aminotransferase: CP968_14220; aspartate aminotransferase: CP968_07050; histidinol-phosphate aminotransferase: hisC, CP968_24435, CP968_25300.

Tyrosine biosynthesis, chorismate => HPP => tyrosine (module M00025, partly present)
1. Chorismate => Prephenate. Reaction R01715 (CP968_24720, CP968_13600), as in step 1 of module M00024.
2. Prephenate => 3-(4-Hydroxyphenyl)pyruvate. Prephenate + NAD+ <=> 3-(4-Hydroxyphenyl)pyruvate + CO2 + NADH + H+ (R01728, EC 1.3.1.12). Catalysed by prephenate dehydrogenase: CP968_25810.
3. 3-(4-Hydroxyphenyl)pyruvate => L-Tyrosine. L-Tyrosine + 2-Oxoglutarate <=> 3-(4-Hydroxyphenyl)pyruvate + L-Glutamate (R00734, EC 2.6.1.1, 2.6.1.9). Catalysed by aspartate aminotransferase: CP968_14220; aspartate aminotransferase: CP968_07050; histidinol-phosphate aminotransferase: hisC, CP968_24435, CP968_25300.

Isoleucine biosynthesis, pyruvate => 2-oxobutanoate (module M00535, partly present)
1. Pyruvate => (R)-2-Methylmalate. Reaction R07399. No gene is listed for this step.
2. (R)-2-Methylmalate => 2-Methylmaleate. (R)-2-Methylmalate <=> 2-Methylmaleate + H2O (R03896, EC 4.2.1.35). Catalysed by 3-isopropylmalate/(R)-2-methylmalate dehydratase large subunit: leuC (CP968_09975); 3-isopropylmalate/(R)-2-methylmalate dehydratase small subunit: leuD (CP968_09970).
3. 2-Methylmaleate => D-erythro-3-Methylmalate. 2-Methylmaleate + H2O <=> D-erythro-3-Methylmalate (R03898, EC 4.2.1.35). Catalysed by 3-isopropylmalate/(R)-2-methylmalate dehydratase large subunit: leuC; 3-isopropylmalate/(R)-2-methylmalate dehydratase small subunit: leuD.
4. D-erythro-3-Methylmalate => 2-Oxobutanoate. 2-Oxobutanoate + CO2 + NADH + H+ <=> D-erythro-3-Methylmalate + NAD+ (R00994, EC 1.1.1.85). Catalysed by 3-isopropylmalate dehydrogenase: CP968_10125.

Formaldehyde assimilation, ribulose monophosphate pathway (module M00345, partly present)
1. D-Ribulose 5-phosphate + Formaldehyde <=> D-arabino-Hex-3-ulose 6-phosphate. Reaction R05338. No gene is listed for this step.
2. D-arabino-Hex-3-ulose 6-phosphate <=> D-Fructose 6-phosphate. Reaction R05339. No gene is listed for this step.
3. D-Fructose 6-phosphate <=> D-Fructose 1,6-bisphosphate. ATP + D-Fructose 6-phosphate <=> ADP + D-Fructose 1,6-bisphosphate (R00756, EC 2.7.1.11). Catalysed by ATP-dependent phosphofructokinase / diphosphate-dependent phosphofructokinase: CP968_10655, CP968_24075, CP968_28375.
4. D-Fructose 1,6-bisphosphate <=> D-Glyceraldehyde 3-phosphate. D-Fructose 1,6-bisphosphate <=> Glycerone phosphate + D-Glyceraldehyde 3-phosphate (R01068, EC 4.1.2.13). Catalysed by fructose-bisphosphate aldolase, class II: CP968_15835, CP968_28825, CP968_29730.

Further reactions
L-Threonine => 2-Oxobutanoate. L-Threonine <=> 2-Oxobutanoate + Ammonia (R00996, EC 4.3.1.19). Catalysed by threonine dehydratase: CP968_05920, CP968_12880.
L-Methionine => S-Adenosyl-L-methionine. Orthophosphate + Diphosphate + S-Adenosyl-L-methionine <=> ATP + L-Methionine + H2O (R00177, EC 2.5.1.6). Catalysed by S-adenosylmethionine synthetase: CP968_00465, CP968_05155, CP968_27225.
L-Arginine => L-Ornithine + Urea. L-Arginine + H2O <=> L-Ornithine + Urea (R00551, EC 3.5.3.1). Catalysed by arginase: CP968_06915.
L-Arogenate => L-Phenylalanine. L-Arogenate <=> L-Phenylalanine + H2O + CO2 (R00691, EC 4.2.1.51). Catalysed by prephenate dehydratase: pheA.
D-Ribose 5-phosphate => 5-Phospho-alpha-D-ribose 1-diphosphate. ATP + D-Ribose 5-phosphate <=> AMP + 5-Phospho-alpha-D-ribose 1-diphosphate (R01049, EC 2.7.6.1). Catalysed by ribose-phosphate pyrophosphokinase: CP968_19935.
L-Aspartate 4-semialdehyde => L-2,4-Diaminobutanoate. L-Glutamate + L-Aspartate 4-semialdehyde <=> 2-Oxoglutarate + L-2,4-Diaminobutanoate (R06977, EC 2.6.1.76). Catalysed by diaminobutyrate-2-oxoglutarate transaminase: CP968_09030, ectB (CP968_31750).
3-Methyl-2-oxobutanoic acid => alpha-Isopropylmalate. alpha-Isopropylmalate + CoA <=> Acetyl-CoA + 3-Methyl-2-oxobutanoic acid + H2O (R01213, EC 2.3.3.13). Catalysed by 2-isopropylmalate synthase: CP968_10090, leuA (CP968_22455), CP968_28795.
alpha-Isopropylmalate => (2R,3S)-3-Isopropylmalate. (2R,3S)-3-Isopropylmalate <=> alpha-Isopropylmalate (R10170, EC 4.2.1.33). Catalysed by 3-isopropylmalate/(R)-2-methylmalate dehydratase large subunit: leuC; 3-isopropylmalate/(R)-2-methylmalate dehydratase small subunit: leuD.
(2R,3S)-3-Isopropylmalate => 4-Methyl-2-oxopentanoate. (2R,3S)-3-Isopropylmalate + NAD+ <=> 4-Methyl-2-oxopentanoate + CO2 + NADH + H+ (R10052, EC 1.1.1.85). Catalysed by 3-isopropylmalate dehydrogenase: CP968_10125.
L-Aspartate <=> Oxaloacetate. L-Aspartate + 2-Oxoglutarate <=> Oxaloacetate + L-Glutamate (R00355, EC 2.6.1.1). Catalysed by aspartate aminotransferase: CP968_14220; aspartate aminotransferase: CP968_07050.
L-Aspartate => L-Alanine. L-Aspartate <=> L-Alanine + CO2 (R00397, EC 4.1.1.12). Catalysed by aspartate 4-decarboxylase: CP968_06530.
L-Aspartate => L-Asparagine. ATP + L-Aspartate + L-Glutamine + H2O <=> AMP + Diphosphate + L-Asparagine + L-Glutamate (R00578, EC 6.3.5.4). Catalysed by asparagine synthase (glutamine-hydrolysing): asnB (CP968_05100).
L-Glutamate => L-Glutamine. ATP + L-Glutamate + Ammonia <=> ADP + Orthophosphate + L-Glutamine (R00253, EC 6.3.1.2). Catalysed by glutamine synthetase: CP968_23535, CP968_23670, glnA (CP968_23740), CP968_26515.
L-Glutamine => L-Glutamate. 2 L-Glutamate + NADP+ <=> L-Glutamine + 2-Oxoglutarate + NADPH + H+ (R00114, EC 1.4.1.13). Catalysed by glutamate synthase (NADPH) large chain: CP968_24565; glutamate synthase (NADPH) small chain: CP968_24570, CP968_33550.
L-Threonine <=> Glycine. L-Threonine <=> Glycine + Acetaldehyde (R00751, EC 4.1.2.48). Catalysed by threonine aldolase: CP968_29280, CP968_32265.
Glycine <=> L-Serine. 5,10-Methylenetetrahydrofolate + Glycine + H2O <=> Tetrahydrofolate + L-Serine (R00945, EC 2.1.2.1). Catalysed by glycine hydroxymethyltransferase: CP968_10430, CP968_10980, CP968_13330, CP968_32275.
L-Serine => Pyruvate. L-Serine <=> Pyruvate + Ammonia (R00220, EC 4.3.1.17, 4.3.1.19). Catalysed by L-serine dehydratase: CP968_10435; threonine dehydratase: CP968_05920, CP968_12880.
2-Oxoglutarate <=> L-Glutamate. L-Alanine + 2-Oxoglutarate <=> Pyruvate + L-Glutamate (R00258, EC 2.6.1.2). Catalysed by alanine-synthesizing transaminase: CP968_12765.
(S)-1-Pyrroline-5-carboxylate => L-Proline. L-Proline + NAD+ <=> (S)-1-Pyrroline-5-carboxylate + NADH + H+ (R01248, EC 1.5.1.2). Catalysed by pyrroline-5-carboxylate reductase: proC.
L-Histidinol => L-Histidine. L-Histidinol + 2 NAD+ + H2O <=> L-Histidine + 2 NADH + 2 H+ (R01158, EC 1.1.1.23). Catalysed by histidinol dehydrogenase: hisD.
L-Leucine <=> 4-Methyl-2-oxopentanoate. L-Leucine + 2-Oxoglutarate <=> 4-Methyl-2-oxopentanoate + L-Glutamate (R01090, EC 2.6.1.42). Catalysed by branched-chain amino acid aminotransferase: CP968_10120, CP968_26845.

Modules complete in this genome
Valine/isoleucine biosynthesis, pyruvate => valine / 2-oxobutanoate => isoleucine (M00019)
Serine biosynthesis, glycerate-3P => serine (M00020)
Tryptophan biosynthesis, chorismate => tryptophan (M00023)
Histidine biosynthesis, PRPP => histidine (M00026)
Ornithine biosynthesis, glutamate => ornithine (M00028)
Ectoine biosynthesis, aspartate => ectoine (M00033)
Cysteine biosynthesis, homocysteine + serine => cysteine (M00338)
Citrate cycle, first carbon oxidation, oxaloacetate => 2-oxoglutarate (M00010)
Glycolysis, core module involving three-carbon compounds (M00002)
PRPP biosynthesis, ribose-5P => PRPP (M00005)
Pentose phosphate pathway, non-oxidative phase, fructose-6P => ribose-5P (M00007)
Proline biosynthesis, glutamate => proline (M00015)
Lysine biosynthesis, succinyl-DAP pathway, aspartate => lysine (M00016)
Threonine biosynthesis, aspartate => homoserine => threonine (M00018)
Isoleucine biosynthesis, threonine => 2-oxobutanoate => isoleucine (M00570)
Leucine biosynthesis, 2-oxoisovalerate => 2-oxoisocaproate (M00432)
Arginine biosynthesis, ornithine => arginine (M00844)
